Pathway: Alanine, aspartate and glutamate metabolism - Cobetia sp. UIB-001
KEGG pathway cobu00250
Organism: Cobetia sp. UIB-001 (Prokaryotes > Bacteria > other Gammaproteobacteria > Cobetia)
Genes are placed on KEGG's reference pathway by orthology. The organism may not use every step.
Only part of this genome's gene assignments is listed here.
Class: Metabolism > Amino acid metabolism

Reactions
L-Glutamate <=> Ammonia + 2-Oxoglutarate. L-Glutamate + NADP+ + H2O <=> 2-Oxoglutarate + Ammonia + NADPH + H+ (R00248, EC 1.4.1.13). Catalysed by glutamate synthase (NADPH) large chain: gltB (HA399_15335).
L-Glutamine + 2-Oxoglutarate => L-Glutamate. 2 L-Glutamate + NADP+ <=> L-Glutamine + 2-Oxoglutarate + NADPH + H+ (R00114, EC 1.4.1.13). Catalysed by glutamate synthase (NADPH) large chain: gltB.
L-Glutamine => Ammonia + L-Glutamate. L-Glutamine + H2O <=> L-Glutamate + Ammonia (R00256, EC 6.3.5.5). Catalysed by carbamoyl-phosphate synthase large subunit: carB (HA399_00685); carbamoyl-phosphate synthase small subunit: carA (HA399_00680).
L-Glutamine => Carbamoyl phosphate. 2 ATP + L-Glutamine + HCO3- + H2O <=> 2 ADP + Orthophosphate + L-Glutamate + Carbamoyl phosphate (R00575, EC 6.3.5.5). Catalysed by carbamoyl-phosphate synthase large subunit: carB; carbamoyl-phosphate synthase small subunit: carA.
L-Glutamine => 5-Phosphoribosylamine. 5-Phosphoribosylamine + Diphosphate + L-Glutamate <=> L-Glutamine + 5-Phospho-alpha-D-ribose 1-diphosphate + H2O (R01072, EC 2.4.2.14). Catalysed by amidophosphoribosyltransferase: purF (HA399_05130).
(S)-1-Pyrroline-5-carboxylate <=> L-Glutamate. (S)-1-Pyrroline-5-carboxylate + NAD+ + 2 H2O <=> L-Glutamate + NADH + H+ (R00707, EC 1.2.1.88). Catalysed by RHH-type transcriptional regulator, proline utilization regulon repressor / proline dehydrogenase / delta 1-pyrroline-5-carboxylate dehydrogenase: putA (HA399_05655).
(S)-1-Pyrroline-5-carboxylate <=> L-Glutamate. (S)-1-Pyrroline-5-carboxylate + NADP+ + 2 H2O <=> L-Glutamate + NADPH + H+ (R00708, EC 1.2.1.88). Catalysed by RHH-type transcriptional regulator, proline utilization regulon repressor / proline dehydrogenase / delta 1-pyrroline-5-carboxylate dehydrogenase: putA.
L-Aspartate <=> D-Aspartate (R00491, EC 5.1.1.13). Catalysed by aspartate racemase: HA399_06195.
N6-(1,2-Dicarboxyethyl)-AMP => Fumarate. N6-(1,2-Dicarboxyethyl)-AMP <=> Fumarate + AMP (R01083, EC 4.3.2.2). Catalysed by adenylosuccinate lyase: purB (HA399_13545).
N-(L-Arginino)succinate => Fumarate. N-(L-Arginino)succinate <=> Fumarate + L-Arginine (R01086, EC 4.3.2.1). Catalysed by argininosuccinate lyase: argH (HA399_00565).
